model_rs_dm (Subasree514/Flux_Simulations): Demand
Organism: an organism or community that the file does not name
17 reactions.

Boundary reactions, plastid, leaves the system: (3Z)-hexenal; (9Z)-traumatin; (9Z,13S,15Z)-12,13-epoxyoctadeca-9,11,15-trienoate; 1-hexanal; 13(S)-HODE; 13(S)-HOTrE(α); 9,12,13-TriHOME; N-acetyl-L-glutamate 5-semialdehyde; etheroleate; Hydroxide Ion.

Boundary reactions, mitochondrion, leaves the system: O-Acetyl-L-serine; Hydroxide Ion; Sulfide; Sulfur.

Boundary reactions, cytoplasm, leaves the system: APS; L-Methionine (S)-S-oxide.

Boundary reactions, extracellular, leaves the system: H2CO3.